Organism: Acinetobacter pittii ANC 4052
Category: Metabolite Pathway / Metabolic
Propagated by homology from SMP0001902

## Summary
GTP, produced in the nucleotide de novo biosyntheis pathway, interacts with a water molecule through a GTP cyclohydrolase resulting in a formate, hydrogen ion and a 7,8-dihydroneopterin 3'-triphosphate. The latter compound interacts with a water molecule through a dihydroneopterin triphosphate pyrophosphohydrolase resulting in the release of a pyrophosphate, a hydrogen ion and a 7,8-dihydroneopterin 3'-phosphate. The latter compound interacts with water spontaneously resulting in the release of a phosphate and a 7,8 dihydroneopterin. The latter compound interacts with a dihydroneopterin aldolase resulting in the release of a glycolaldehyde and a 6-hydroxymethyl-7,8-dihydropterin. This compound then is then diphosphorylated by reacting with a ATP driven 6-hydroxymethyl-7,8-dihydropterin pyrophosphokinase resulting in the release of a hydrogen ion, an AMP and 6-hydroxymethyl-7,8-dihydropterin diphosphate. GTP interacts with a cyclic pyranopterin monophosphate synthase resulting in the release of a diphosphate and a cyclic pyranopterin phosphate. The latter compound interacts with a thiocarboxylated small subunit of molybdopterin synthase (a protein) and a water molecule through a molybdopterin synthase resulting in the release of 4 hydrogen ions, 2 small subunits of molybdopterin synthase and a molybdopterin. The molybdopterin interacts with an ATP and a hydrogen ion through a molybdopterin adenylyltransferase resulting in the release of a diphosphate and a molybdopterin adenine dinucleotide. The latter compound is then metabolized by a hydrogen ion and a molybdate through a molybdopterin molybdenumtransferase resulting in the release of an AMP, a water molecule and a molybdopterin cofactor. The molybdopterin cofactor can procede to the guanylyl molybdenum cofactor biosynthesis pathway or it can be metabolized into a cytidylyl molybdenum cofactor by interacting with a CTP and a hydrogen ion through a molybdenym cofactor cytidylyltransferase resulting in the release of a pyrophosphate and a cytidyllyl molybdenum cofactor

Pathway: GTP Degradation and Molybdenum Cofactor Biosynthesis (SMP0462981)